Reactions with no subsystem in Secundilactobacillus paracollinoides (part 3 of 3)
Subsystem of Lactobacillus paracollinoides strain TMW 1.1995 (Tjmoutinho/Lactobacillus), a genome-scale metabolic model of Secundilactobacillus paracollinoides. It holds 376 reactions and 254 genes.

253. 1-hexadecanoyl-sn-glycerol 3-phosphate O-acyltransferase (n-C16:0) (rxn08086_c), EC 2.3.1.51
   H+ + Palmitoyl-ACP + 1-hexadecanoyl-sn-glycerol 3-phosphate => ACP + 1,2-dihexadecanoyl-sn-glycerol 3-phosphate  (cytosol)
   Genes: 240427_._21_._peg_._2787

254. Lysophospholipase L1 (2-acylglycerophosphotidate, n-C14:1) (periplasm) (rxn08798_c), EC 3.1.1.5
   H2O + 1-tetradec-7-enoyl-sn-glycerol 3-phosphate => 2 H+ + Glycerol-3-phosphate + tetradecenoate  (cytosol)
   Genes: 240427_._21_._peg_._2689 or 240427_._21_._peg_._696

255. N-Methylhexanamide amidohydrolase (rxn02584_c), EC 3.5.1.39
   H2O + N-Methylhexanamide <=> Methanamine + Hexanoate  (cytosol)
   Genes: 240427_._21_._peg_._2377

256. alpha-D-Hexose 1-phosphate 1,6-phosphomutase (rxn02379_c), EC 5.4.2.2
   alpha-D-Hexose 1-phosphate <=> alpha-D-Hexose 6-phosphate  (cytosol)
   Genes: 240427_._21_._peg_._1849 or 240427_._21_._peg_._3032 or 240427_._21_._peg_._3303

257. aldehyde dehydrogenase (aminoacetaldehyde, NAD) (rxn05735_c)
   H2O + NAD + Aminoacetaldehyde => NADH + Glycine + 2 H+  (cytosol)
   Genes: 240427_._21_._peg_._897 or 240427_._21_._peg_._898

258. Acetyl-CoA:maltose O-acetyltransferase (rxn01133_c), EC 2.3.1.79
   Acetyl-CoA + Maltose => CoA + Acetyl-maltose  (cytosol)
   Genes: 240427_._21_._peg_._1841 or 240427_._21_._peg_._2856

259. aminopeptidase (rxn12643_c), EC 3.4.13.18
   H2O + Ala-Leu => L-Alanine + L-Leucine  (cytosol)
   Genes: 240427_._21_._peg_._1853 or 240427_._21_._peg_._2917

260. isotetradecanoyl-lipoteichoic acid synthesis (n=24), linked, unsubstituted (rxn10294_c), EC 2.7.8.12
   24 CDPglycerol + Diglucosyl-1,2 diisotetradecanoylglycerol <=> 24 CMP + 24 H+ + Isotetradecanoyllipoteichoic acid (n=24), linked, unsubstituted  (cytosol)
   Genes: 240427_._21_._peg_._2589

261. isotetradecanoyl-lipoteichoic acid synthesis (n=24), unlinked, D-alanine substituted (rxn10321_c)
   24 ATP + 24 D-Alanine + Isotetradecanoyllipoteichoic acid (n=24), linked, unsubstituted => 24 PPi + 24 AMP + 48 H+ + Isotetradecanoyllipoteichoic acid (n=24), linked, D-alanine substituted  (cytosol)
   Genes: 240427_._21_._peg_._251 or 240427_._21_._peg_._364

262. 3-Hydroxy-L-glutamate 1-carboxy-lyase (rxn02886_c), EC 4.1.1.16
   H+ + 3-Hydroxy-L-glutamate <=> CO2 + GABOB  (cytosol)
   Genes: 240427_._21_._peg_._2765

263. Secondary_alcohol:NAD+ oxidoreductase (rxn05872_c), EC 1.1.1.1
   NAD + Secondary alcohol <=> NADH + H+ + Ketone  (cytosol)
   Genes: 240427_._21_._peg_._1111 or 240427_._21_._peg_._1122 or 240427_._21_._peg_._1637 or 240427_._21_._peg_._2286 or 240427_._21_._peg_._2622 or 240427_._21_._peg_._2677 or 240427_._21_._peg_._2742 or 240427_._21_._peg_._2968 or 240427_._21_._peg_._791

264. FACOAL170(anteiso) (rxn05251_c), EC 6.2.1.3
   ATP + CoA + fa12 => PPi + AMP + fa12coa  (cytosol)
   Genes: 240427_._21_._peg_._2125

265. Protein biosynthesis (rxn13782_c)
   => Protein biosynthesis  (cytosol)
   Genes: (240427_._21_._peg_._2951 or 240427_._21_._peg_._589) and (240427_._21_._peg_._2971 or 240427_._21_._peg_._591) and 240427_._21_._peg_._1039 and 240427_._21_._peg_._1043 and 240427_._21_._peg_._1045 and 240427_._21_._peg_._110 and 240427_._21_._peg_._1295 and 240427_._21_._peg_._135 and 240427_._21_._peg_._142 and 240427_._21_._peg_._149 and 240427_._21_._peg_._2063 and 240427_._21_._peg_._2072 and 240427_._21_._peg_._2073 and 240427_._21_._peg_._2075 and 240427_._21_._peg_._2076 and 240427_._21_._peg_._2077 and 240427_._21_._peg_._2078 and 240427_._21_._peg_._2079 and 240427_._21_._peg_._2080 and 240427_._21_._peg_._2081 and 240427_._21_._peg_._2082 and 240427_._21_._peg_._2083 and 240427_._21_._peg_._2084 and 240427_._21_._peg_._2085 and 240427_._21_._peg_._2086 and 240427_._21_._peg_._2087 and 240427_._21_._peg_._2088 and 240427_._21_._peg_._2089 and 240427_._21_._peg_._2090 and 240427_._21_._peg_._2091 and 240427_._21_._peg_._2092 and 240427_._21_._peg_._2093 and 240427_._21_._peg_._2094 and 240427_._21_._peg_._2098 and 240427_._21_._peg_._2099 and 240427_._21_._peg_._2100 and 240427_._21_._peg_._2102 and 240427_._21_._peg_._2107 and 240427_._21_._peg_._2108 and 240427_._21_._peg_._2148 and 240427_._21_._peg_._2149 and 240427_._21_._peg_._2157 and 240427_._21_._peg_._2158 and 240427_._21_._peg_._2351 and 240427_._21_._peg_._2358 and 240427_._21_._peg_._2425 and 240427_._21_._peg_._2484 and 240427_._21_._peg_._2485 and 240427_._21_._peg_._2532 and 240427_._21_._peg_._2583 and 240427_._21_._peg_._2584 and 240427_._21_._peg_._2592 and 240427_._21_._peg_._2692 and 240427_._21_._peg_._2693 and 240427_._21_._peg_._2858 and 240427_._21_._peg_._2874 and 240427_._21_._peg_._2879 and 240427_._21_._peg_._2893 and 240427_._21_._peg_._2901 and 240427_._21_._peg_._2918 and 240427_._21_._peg_._2920 and 240427_._21_._peg_._2958 and 240427_._21_._peg_._2959 and 240427_._21_._peg_._2981 and 240427_._21_._peg_._2982 and 240427_._21_._peg_._2984 and 240427_._21_._peg_._3010 and 240427_._21_._peg_._3055 and 240427_._21_._peg_._3106 and 240427_._21_._peg_._3157 and 240427_._21_._peg_._3158 and 240427_._21_._peg_._3159 and 240427_._21_._peg_._84 and 240427_._21_._peg_._90

266. aldehyde dehydrogenase (glyoxylate, NAD) (rxn05734_c)
   H2O + NAD + Glyoxalate <=> NADH + 2 H+ + Oxalate  (cytosol)
   Genes: 240427_._21_._peg_._897 or 240427_._21_._peg_._898

267. 1-tetradec-7-enoyl-sn-glycerol 3-phosphate O-acyltransferase (n-C14:1) (rxn08085_c), EC 2.3.1.51
   H+ + Tetradecenoyl-ACP + 1-tetradec-7-enoyl-sn-glycerol 3-phosphate => ACP + 1,2-ditetradec-7-enoyl-sn-glycerol 3-phosphate  (cytosol)
   Genes: 240427_._21_._peg_._2787

268. rxn06752 (rxn06752_c), EC 3.2.1.18
   H2O + GM2 <=> Neu5Ac + GA2  (cytosol)
   Genes: 240427_._21_._peg_._1546

269. rxn06394 (rxn06394_c), EC 3.2.1.18
   Neu5Ac + LacCer <=> H2O + GM3  (cytosol)
   Genes: 240427_._21_._peg_._1546

270. rxn03467 (rxn03467_c), EC 3.2.1.18
   H2O + GT1b <=> Neu5Ac + GD1b  (cytosol)
   Genes: 240427_._21_._peg_._1546

271. rxn06760 (rxn06760_c), EC 3.2.1.18
   Neu5Ac + GM1 <=> H2O + GD1a  (cytosol)
   Genes: 240427_._21_._peg_._1546

272. rxn03185 (rxn03185_c), EC 2.4.99.8
   CMP-N-acetylneuraminate + GD1a <=> CMP + H+ + GT1b  (cytosol)
   Genes: 240427_._21_._peg_._2910

273. rxn06759 (rxn06759_c), EC 2.4.99.8
   CMP-N-acetylneuraminate + GM1 <=> CMP + H+ + GD1b  (cytosol)
   Genes: 240427_._21_._peg_._2910

274. Lysophospholipase L2 (2-acylglycerophosphoglycerol, n-C14:1) (rxn08847_c), EC 3.1.1.5
   H2O + 2-Acyl-sn-glycero-3-phosphoglycerol tetradec-7-enoyl => H+ + Glycerophosphoglycerol + tetradecenoate  (cytosol)
   Genes: 240427_._21_._peg_._2689 or 240427_._21_._peg_._696

275. Maltodextrin glucosidase (dextrin) (rxn09989_c)
   5 H2O + Dextrin => 6 D-Glucose  (cytosol)
   Genes: 240427_._21_._peg_._559 or 240427_._21_._peg_._560

276. UDPglucosamine 4-epimerase (rxn02737_c), EC 5.1.3.16
   UDP-glucosamine <=> UDP-galactosamine  (cytosol)
   Genes: 240427_._21_._peg_._1867

277. Arbutin 6-phosphate glucohydrolase (rxn08025_c), EC 3.2.1.86
   H2O + Arbutin-6P <=> D-glucose-6-phosphate + Quinol  (cytosol)
   Genes: 240427_._21_._peg_._1544

278. trehalose 6-phosphate:phosphate b-D-glucosyltransferase (rxn04020_c), EC 2.4.1.216
   Phosphate + Trehalose 6-phosphate <=> D-glucose-6-phosphate + beta-D-Glucose 1-phosphate  (cytosol)
   Genes: 240427_._21_._peg_._3031

279. 1-octadec-7-enoyl-sn-glycerol 3-phosphate O-acyltransferase (n-C18:1) (rxn08089_c), EC 2.3.1.51
   H+ + Octadecenoyl-ACP + 1-octadec-11-enoyl-sn-glycerol 3-phosphate => ACP + 1,2-dioctadec-11-enoyl-sn-glycerol 3-phosphate  (cytosol)
   Genes: 240427_._21_._peg_._2787

280. 6-phospho-beta-glucosidase (rxn09992_c)
   H2O + Salicin-6P => D-glucose-6-phosphate + Saligenin  (cytosol)
   Genes: 240427_._21_._peg_._1544

281. citrate oxaloacetate-lyase (forming acetate from the pro-S carboxymethyl group of citrate) (rxn00265_c), EC 4.1.3.6
   Citrate <=> Acetate + Oxaloacetate  (cytosol)
   Genes: 240427_._21_._peg_._3311 or 240427_._21_._peg_._3310 or 240427_._21_._peg_._3312

282. ATP:erythritol 4-phosphotransferase (rxn01754_c), EC 2.7.1.27
   ATP + Phycite <=> ADP + D-Erythritol 4-phosphate  (cytosol)
   Genes: 240427_._21_._peg_._2869 or 240427_._21_._peg_._514

283. 3-Oxooctodecanoyl-ACP:malonyl-[acyl-carrier-protein] C-acyltransferase (decarboxylating) (rxn05460_c), EC 2.3.1.0
   hexadecanoyl-acp + Malonyl-acyl-carrierprotein- => CO2 + ACP + 3-Oxooctodecanoyl-ACP  (cytosol)
   Genes: 240427_._21_._peg_._2926 and 240427_._21_._peg_._2931

284. 3-Hydroxyoctodecanoyl-ACP:NADP+ oxidoreductase (rxn05461_c), EC 1.1.1.0
   NADPH + H+ + 3-Oxooctodecanoyl-ACP <=> NADP + 3-Hydroxyoctodecanoyl-ACP  (cytosol)
   Genes: 240427_._21_._peg_._2636 or 240427_._21_._peg_._2649

285. rxn04132 (rxn04132_c)
   H2O + 5-Hydroxyisourate => CO2 + H+ + (R)-Allantoin  (cytosol)

286. L-Lactate dehydrogenase (menaquinone) (rxn08793_c), EC 1.1.2.3
   L-Lactate + Menaquinone 8 => Pyruvate + Menaquinol 8  (cytosol)
   Genes: 240427_._21_._peg_._1310 or 240427_._21_._peg_._416 or 240427_._21_._peg_._97

287. ATP:viomycin O-phosphotransferase (rxn02576_c), EC 2.7.1.103
   ATP + Viomycin <=> ADP + H+ + O-Phosphoviomycin  (cytosol)
   Genes: 240427_._21_._peg_._2597

288. anteisopentadecanoyl-lipoteichoic acid synthesis (n=24), linked, unsubstituted (rxn10296_c), EC 2.7.8.12
   24 CDPglycerol + Diglucosyl-1,2 dianteisopentadecanoylglycerol <=> 24 CMP + 24 H+ + Anteisopentadecanoyllipoteichoic acid (n=24), linked, unsubstituted  (cytosol)
   Genes: 240427_._21_._peg_._2589

289. anteisopentadecanoyl-lipoteichoic acid synthesis (n=24), unlinked, D-alanine substituted (rxn10323_c)
   24 ATP + 24 D-Alanine + Anteisopentadecanoyllipoteichoic acid (n=24), linked, unsubstituted => 24 PPi + 24 AMP + 47 H+ + Anteisopentadecanoyllipoteichoic acid (n=24), linked, D-alanine substituted  (cytosol)
   Genes: 240427_._21_._peg_._251 or 240427_._21_._peg_._364

290. Lysophospholipase L2 (2-acylglycerophosphoethanolamine, n-C14:1) (rxn08840_c), EC 3.1.1.5
   H2O + 2-Acyl-sn-glycero-3-phosphoethanolamine tetradec-7-enoyl => H+ + Glycerophosphoethanolamine + tetradecenoate  (cytosol)
   Genes: 240427_._21_._peg_._2689 or 240427_._21_._peg_._696

291. ATP:protein-L-histidine N(pi)-phosphotransferase (rxn06197_c), EC 2.7.13.1
   ATP + Protein histidine <=> ADP + H+ + Protein N-pros-phosphohistidine  (cytosol)
   Genes: 240427_._21_._peg_._1560 or 240427_._21_._peg_._1708 or 240427_._21_._peg_._1773 or 240427_._21_._peg_._3075

292. L-Serine hydro-lyase (adding homocysteine) (rxn03380_c), EC 4.2.1.22
   L-Serine + Selenohomocysteine <=> H2O + Selenocystathionine  (cytosol)
   Genes: 240427_._21_._peg_._1379

293. FACOAL140(ISO) (rxn05247_c), EC 6.2.1.3
   ATP + CoA + fa1 => PPi + AMP + fa1coa  (cytosol)
   Genes: 240427_._21_._peg_._2125

294. 1-octadecanoyl-sn-glycerol 3-phosphate O-acyltransferase (n-C18:0) (rxn08088_c), EC 2.3.1.51
   2 H+ + Octadecanoyl-ACP + 1-octadecanoyl-sn-glycerol 3-phosphate => ACP + 1,2-dioctadecanoyl-sn-glycerol 3-phosphate  (cytosol)
   Genes: 240427_._21_._peg_._2787

295. 1-hexadec-7-enoyl-sn-glycerol 3-phosphate O-acyltransferase (n-C16:1) (rxn08087_c), EC 2.3.1.51
   H+ + Hexadecenoyl-ACP + 1-hexadec-9-enoyl-sn-glycerol 3-phosphate => ACP + 1,2-dihexadec-9-enoyl-sn-glycerol 3-phosphate  (cytosol)
   Genes: 240427_._21_._peg_._2787

296. CDP-diacylglycerol synthetase (n-C16:1) (rxn08310_c), EC 2.7.7.41
   CTP + 1,2-dihexadec-9-enoyl-sn-glycerol 3-phosphate <=> PPi + H+ + CDP-1,2-dihexadec-9-enoylglycerol  (cytosol)
   Genes: 240427_._21_._peg_._2538

297. diacylglycerol kinase (n-C16:1) (rxn08298_c), EC 2.7.1.107
   ATP + 1,2-Diacyl-sn-glycerol dihexadec-9-enoyl <=> ADP + 1,2-dihexadec-9-enoyl-sn-glycerol 3-phosphate  (cytosol)
   Genes: 240427_._21_._peg_._2597

298. rxn06750 (rxn06750_c), EC 2.4.99.8
   CMP-N-acetylneuraminate + GM2 <=> CMP + H+ + GD2  (cytosol)
   Genes: 240427_._21_._peg_._2910

299. 4-methyl-trans-pent-2-enoyl-ACP:NAD+ oxidoreductase (A-specific) (rxn05445_c), EC 1.3.1.0
   NADH + H+ + 4-methyl-trans-pent-2-enoyl-ACP => NAD + 4-methyl-pentanoyl-ACP  (cytosol)
   Genes: 240427_._21_._peg_._173

300. 4-methyl-pentanoyl-ACP:malonyl-[acyl-carrier-protein] C-acyltransferase (decarboxylating) (rxn05413_c), EC 2.3.1.0
   Malonyl-acyl-carrierprotein- + 4-methyl-pentanoyl-ACP => CO2 + ACP + 6-methyl-3-oxo-heptanoyl-ACP  (cytosol)
   Genes: 240427_._21_._peg_._2926 and 240427_._21_._peg_._2931

301. 6-methyl-3-oxo-heptanoyl-ACP:NADP+ oxidoreductase (rxn05414_c), EC 1.1.1.0
   NADPH + H+ + 6-methyl-3-oxo-heptanoyl-ACP <=> NADP + 6-methyl-3-hydroxy-heptanoyl-ACP  (cytosol)
   Genes: 240427_._21_._peg_._2636 or 240427_._21_._peg_._2649

302. 12-methyl-trans-tridec-2-enoyl-ACP:NAD+ oxidoreductase (A-specific) (rxn05449_c), EC 1.3.1.0
   NADH + H+ + 12-methyl-trans-tridec-2-enoyl-ACP => NAD + 12-methyl-tridecanoyl-ACP  (cytosol)
   Genes: 240427_._21_._peg_._173

303. 12-methyl-tridecanoyl-ACP:malonyl-[acyl-carrier-protein] C-acyltransferase (decarboxylating) (rxn05429_c), EC 2.3.1.0
   Malonyl-acyl-carrierprotein- + 12-methyl-tridecanoyl-ACP => CO2 + ACP + 14-methyl-3-oxo-pentadecanoyl-ACP  (cytosol)
   Genes: 240427_._21_._peg_._2926 and 240427_._21_._peg_._2931

304. 14-methyl-3-oxo-pentadecanoyl-ACP:NADP+ oxidoreductase (rxn05430_c), EC 1.1.1.0
   NADPH + H+ + 14-methyl-3-oxo-pentadecanoyl-ACP <=> NADP + 14-methyl-3-hydroxy-pentadecanoyl-ACP  (cytosol)
   Genes: 240427_._21_._peg_._2636 or 240427_._21_._peg_._2649

305. [Protein]-L-serine epimerase (rxn06870_c), EC 5.1.1.16
   Protein serine <=> [Protein]-D-serine  (cytosol)
   Genes: 240427_._21_._peg_._3098 or 240427_._21_._peg_._873

306. ADP:D-ribose-5-phosphate adenylyltransferase (rxn00773_c), EC 2.7.7.35
   ADP + ribose-5-phosphate <=> Phosphate + ADPribose  (cytosol)
   Genes: 240427_._21_._peg_._3132

307. FACOAL170(ISO) (rxn05252_c), EC 6.2.1.3
   ATP + CoA + fa11 => PPi + AMP + fa11coa  (cytosol)
   Genes: 240427_._21_._peg_._2125

308. isopentadecanoyl-lipoteichoic acid synthesis (n=24), linked, unsubstituted (rxn10295_c), EC 2.7.8.12
   24 CDPglycerol + Diglucosyl-1,2 diisopentadecanoylglycerol <=> 24 CMP + 24 H+ + Isopentadecanoyllipoteichoic acid (n=24), linked, unsubstituted  (cytosol)
   Genes: 240427_._21_._peg_._2589

309. isopentadecanoyl-lipoteichoic acid synthesis (n=24), unlinked, D-alanine substituted (rxn10322_c)
   24 ATP + 24 D-Alanine + Isopentadecanoyllipoteichoic acid (n=24), linked, unsubstituted => 24 PPi + 24 AMP + 48 H+ + Isopentadecanoyllipoteichoic acid (n=24), linked, D-alanine substituted  (cytosol)
   Genes: 240427_._21_._peg_._251 or 240427_._21_._peg_._364

310. CMP-N-acetylneuraminate:alpha-N-acetylneuraminyl-2,3-beta-D-galactoside alpha-2,8-N-acetylneuraminyltransferase (rxn06728_c), EC 2.4.99.8
   CMP-N-acetylneuraminate + alpha-N-Acetylneuraminyl-2,3-beta-D-galactosyl-R <=> CMP + H+ + alpha-N-Acetylneuraminyl-2,8-alpha-N-acetylneuraminyl-2,3-beta-D- galactosyl-R  (cytosol)
   Genes: 240427_._21_._peg_._2910

311. Lysophospholipase L1 (2-acylglycerophosphoethanolamine, n-C18:0) (periplasm) (rxn08808_c), EC 3.1.1.5
   H2O + H+ + L-2-Lysophosphatidylethanolamine => Glycerophosphoethanolamine + ocdca  (cytosol)
   Genes: 240427_._21_._peg_._2689 or 240427_._21_._peg_._696

312. S-Methyl-3-phospho-1-thio-D-glycerate phosphohydrolase (rxn03002_c), EC 3.1.3.14
   H2O + S-Methyl-3-phospho-1-thio-D-glycerate <=> Phosphate + H+ + S-Methyl-1-thio-D-glycerate  (cytosol)
   Genes: 240427_._21_._peg_._1226 or 240427_._21_._peg_._2305

313. Lysolecithin 2,3-acylmutase (rxn02391_c), EC 5.4.1.1
   3-Lysolecithin <=> 2-Lysolecithin  (cytosol)
   Genes: 240427_._21_._peg_._2258

314. FACOAL150(ISO) (rxn05249_c), EC 6.2.1.3
   ATP + CoA + fa3 => PPi + AMP + fa3coa  (cytosol)
   Genes: 240427_._21_._peg_._2125

315. 3-Hydroxy-2-methylpropanoate:NAD+ oxidoreductase (rxn01480_c), EC 1.1.1.31
   NAD + 3-Hydroxyisobutyrate <=> NADH + H+ + 3-Oxo-2-methylpropanoate  (cytosol)
   Genes: 240427_._21_._peg_._1030 or 240427_._21_._peg_._170 or 240427_._21_._peg_._209 or 240427_._21_._peg_._3215 or 240427_._21_._peg_._384

316. Dihydrolipoamide:NAD+ oxidoreductase (rxn01241_c), EC 1.8.1.4
   NAD + Dihydrolipoamide <=> NADH + H+ + Lipoamide  (cytosol)
   Genes: 240427_._21_._peg_._2469 or 240427_._21_._peg_._925

317. Lysophospholipase L2 (2-acylglycerophosphotidate, n-C14:1) (rxn08819_c), EC 3.1.1.5
   H2O + 2-tetradec-7-enoyl-sn-glycerol 3-phosphate => 2 H+ + Glycerol-3-phosphate + tetradecenoate  (cytosol)
   Genes: 240427_._21_._peg_._2689 or 240427_._21_._peg_._696

318. Biotin-amide amidohydrolase (rxn00794_c), EC 3.5.1.12
   H2O + Biotin amide <=> NH3 + BIOT  (cytosol)
   Genes: 240427_._21_._peg_._566

319. 6-phospho-beta-D-glucosyl-(1->4)-D-glucose 6-phosphoglucohydrolase (rxn00608_c), EC 3.2.1.86
   H2O + cellobiose 6-phoshate => D-Glucose + D-glucose-6-phosphate  (cytosol)
   Genes: 240427_._21_._peg_._1544 or 240427_._21_._peg_._1544

320. 8-methyl-trans-non-2-enoyl-ACP:NAD+ oxidoreductase (A-specific) (rxn05447_c), EC 1.3.1.0
   NADH + H+ + 8-methyl-trans-non-2-enoyl-ACP => NAD + 8-methyl-nonanoyl-ACP  (cytosol)
   Genes: 240427_._21_._peg_._173

321. 8-methyl-nonanoyl-ACP:malonyl-[acyl-carrier-protein] C-acyltransferase (decarboxylating) (rxn05421_c), EC 2.3.1.0
   Malonyl-acyl-carrierprotein- + 8-methyl-nonanoyl-ACP => CO2 + ACP + 10-methyl-3-oxo-undecanoyl-ACP  (cytosol)
   Genes: 240427_._21_._peg_._2926 and 240427_._21_._peg_._2931

322. 10-methyl-3-oxo-undecanoyl-ACP:NADP+ oxidoreductase (rxn05422_c), EC 1.1.1.0
   NADPH + H+ + 10-methyl-3-oxo-undecanoyl-ACP <=> NADP + 10-methyl-3-hydroxy-undecanoyl-ACP  (cytosol)
   Genes: 240427_._21_._peg_._2636 or 240427_._21_._peg_._2649

323. myristoyl-lipoteichoic acid synthesis (n=24), linked, unsubstituted (rxn10290_c), EC 2.7.8.12
   24 CDPglycerol + Diglucosyl-1,2 dimyristoylglycerol <=> 24 CMP + 24 H+ + Myristoyllipoteichoic acid (n=24), linked, unsubstituted  (cytosol)
   Genes: 240427_._21_._peg_._2589

324. myristoyl-lipoteichoic acid synthesis (n=24), unlinked, D-alanine substituted (rxn10317_c)
   24 ATP + 24 D-Alanine + Myristoyllipoteichoic acid (n=24), linked, unsubstituted => 24 PPi + 24 AMP + 50 H+ + Myristoyllipoteichoic acid (n=24), linked, D-alanine substituted  (cytosol)
   Genes: 240427_._21_._peg_._251 or 240427_._21_._peg_._364

325. Undecaprenyl-diphospho-N-acetylmuramoyl-(N-acetylglucosamine)- (rxn03409_c), EC 6.3.1.2
   ATP + NH3 + Undecaprenyl-diphospho-N-acetylmuramoyl--N-acetylglucosamine-L-ala-D-glu-meso-2-6-diaminopimeloyl-D-ala-D-ala => ADP + Phosphate + H+ + Undecaprenyl-diphospho-N-acetylmuramoyl-(N-acetylglucosamine)-L-alanyl-D-glutaminyl-meso-2,6-diaminopimeloyl-D-alanyl-D-alanine  (cytosol)
   Genes: 240427_._21_._peg_._2942

326. CDP-glycerol:poly(glycerophosphate) glycerophosphotransferase (rxn10192_c), EC 2.7.8.12
   45 CDPglycerol + N-Acetyl-beta-D-mannosaminyl-1,4-N-acetyl-D- glucosaminyldiphosphoundecaprenol <=> 45 CMP + 45 H+ + Prenol-45n teichoic acid  (cytosol)
   Genes: 240427_._21_._peg_._2587 and 240427_._21_._peg_._2589

327. D-alanine-poly(phosphoribitol) ligase (rxn10191_c), EC 6.1.1.13
   45 ATP + 45 D-Alanine + Prenol-45n teichoic acid => 45 PPi + 45 AMP + 90 H+ + Prenol-45n teichoic acid-alanine substituted  (cytosol)
   Genes: (240427_._21_._peg_._251 or 240427_._21_._peg_._364) and 240427_._21_._peg_._252 and 240427_._21_._peg_._253 and 240427_._21_._peg_._254

328. Poly(glycerol-phosphate) alpha-glucosyltransferase (rxn10193_c), EC 2.4.1.52
   45 UDP-glucose + Prenol-45n teichoic acid => 45 UDP + Prenol-45n teichoic acid-glucose substituted  (cytosol)

329. adenylate kinase (Inorganic triphosphate) (rxn10052_c)
   AMP + Triphosphate <=> ADP + PPi  (cytosol)
   Genes: 240427_._21_._peg_._2096

330. rxn04133 (rxn04133_c)
   H2O + 5-Hydroxyisourate => CO2 + H+ + Allantoin  (cytosol)

331. palmitoyl-lipoteichoic acid synthesis (n=24), linked, unsubstituted (rxn10289_c), EC 2.7.8.12
   24 CDPglycerol + Diglucosyl-1,2 dipalmitoylglycerol <=> 24 CMP + 24 H+ + Palmitoyllipoteichoic acid (n=24), linked, unsubstituted  (cytosol)
   Genes: 240427_._21_._peg_._2589

332. palmitoyl-lipoteichoic acid synthesis (n=24), unlinked, D-alanine substituted (rxn10316_c)
   24 ATP + 24 D-Alanine + Palmitoyllipoteichoic acid (n=24), linked, unsubstituted => 24 PPi + 24 AMP + 48 H+ + Palmitoyllipoteichoic acid (n=24), linked, D-alanine substituted  (cytosol)
   Genes: 240427_._21_._peg_._251 or 240427_._21_._peg_._364

333. Acetamide amidohydrolase (rxn00231_c), EC 3.5.1.4
   H2O + Acetamide => NH3 + Acetate  (cytosol)
   Genes: 240427_._21_._peg_._1563

334. hydrogen peroxide reductase (thioredoxin) (rxn09296_c), EC 1.11.1.-
   H2O2 + trdrd => 2 H2O + trdox  (cytosol)
   Genes: Thioredoxin or Thioredoxin

335. trans-Octodec-2-enoyl-ACP:NAD+ oxidoreductase (A-specific) (rxn05464_c), EC 1.3.1.0
   NADH + H+ + trans-Octodec-2-enoyl-ACP => NAD + Octodecanoyl-ACP  (cytosol)
   Genes: 240427_._21_._peg_._173

336. S-Alkyl-L-cysteine S-oxide alkyl-sulfenate-lyase (rxn06517_c), EC 4.4.1.4
   S-Alkyl-L-cysteine S-oxide <=> Dehydroalanine + Alkyl sulfenate  (cytosol)
   Genes: 240427_._21_._peg_._745

337. palmitoyl-1-acylglycerol-3-phosphate O-acyltransferase (rxn10211_c), EC 2.3.1.51
   Palmitoyl-CoA + 1-hexadecanoyl-sn-glycerol 3-phosphate => CoA + 1,2-dihexadecanoyl-sn-glycerol 3-phosphate  (cytosol)
   Genes: 240427_._21_._peg_._2787

338. 2-dehydropantoate formaldehyde-lyase (3-methyl-2-oxobutanoate-forming) (rxn00905_c), EC 2.1.2.11, 4.1.2.12
   2-Dehydropantoate <=> Formaldehyde + 3-Methyl-2-oxobutanoate  (cytosol)
   Genes: 240427_._21_._peg_._3044

339. formaldehyde:NAD+ oxidoreductase (mycothiol-formylating) (rxn03618_c), EC 1.2.1.-, 1.2.1.66
   NAD + Formaldehyde + Mycothiol <=> NADH + H+ + S-Formylmycothiol  (cytosol)
   Genes: 240427_._21_._peg_._1811

340. Adenosine 3',5'-bisphosphate 3'-phosphohydrolase (rxn00137_c), EC 3.1.3.7
   H2O + Adenosine 3-5-bisphosphate => Phosphate + AMP  (cytosol)

341. 2-octaprenylphenol hydroxylase (rxn12225_c)
   O2 + 2 2-Octaprenylphenol => 2 2-Octaprenyl-6-hydroxyphenol  (cytosol)

342. 2-octaprenyl-6-methoxyphenol hydroxylase (rxn12224_c)
   O2 + 2-Octaprenyl-6-methoxyphenol => H2O + 2-Octaprenyl-6-methoxy-1,4-benzoquinone  (cytosol)

343. anteisoheptadecanoyl-UDP-glucosyltransferase (monoglucosyl) (rxn10284_c)
   UDP-glucose + 1,2-Dianteisoheptadecanoyl-sn-glycerol => UDP + Monoglucosyl-1,2 dianteisoheptadecanoylglycerol  (cytosol)

344. anteisoheptadecanoyl-UDP-glucosyltransferase (diglucosyl) (rxn10275_c)
   UDP-glucose + Monoglucosyl-1,2 dianteisoheptadecanoylglycerol => UDP + Diglucosyl-1,2 dianteisoheptadecanoylglycerol  (cytosol)

345. anteisoheptadecanoyl-lipoteichoic acid synthesis (n=24), linked, unsubstituted (rxn10293_c), EC 2.7.8.12
   24 CDPglycerol + Diglucosyl-1,2 dianteisoheptadecanoylglycerol <=> 24 CMP + 24 H+ + Anteisoheptadecanoyllipoteichoic acid (n=24), linked, unsubstituted  (cytosol)
   Genes: 240427_._21_._peg_._2589

346. anteisoheptadecanoyl-lipoteichoic acid synthesis (n=24), unlinked, D-alanine substituted (rxn10320_c)
   24 ATP + 24 D-Alanine + Anteisoheptadecanoyllipoteichoic acid (n=24), linked, unsubstituted => 24 PPi + 24 AMP + 48 H+ + Anteisoheptadecanoyllipoteichoic acid (n=24), linked, D-alanine substituted  (cytosol)
   Genes: 240427_._21_._peg_._251 or 240427_._21_._peg_._364

347. anteisoheptadecanoyl-lipoteichoic acid synthesis (n=24), linked, N-acetylglucosamine substituted (rxn10311_c), EC 2.7.8.-
   24 UDP-N-acetylglucosamine + Anteisoheptadecanoyllipoteichoic acid (n=24), linked, unsubstituted => 24 UDP + Anteisoheptadecanoyllipoteichoic acid (n=24), linked, N-acetyl-D-glucosamine  (cytosol)

348. anteisoheptadecanoyl-lipoteichoic acid synthesis (n=24), linked, glucose substituted (rxn10302_c), EC 2.4.1.52
   24 UDP-glucose + Anteisoheptadecanoyllipoteichoic acid (n=24), linked, unsubstituted => 24 UDP + Anteisoheptadecanoyllipoteichoic acid (n=24), linked, glucose substituted  (cytosol)

349. TECA4S (rxn10197_c)
   H2O + 30 UDP-glucose + 30 UDP-N-acetyl-D-galactosamine => 30 UDP + 30 H+ + 30 UMP + tcam  (cytosol)

350. trans-hexaprenyltranstransferase (rxn03891_c), EC 2.5.1.-, 2.5.1.30
   Isopentenyldiphosphate + all-trans-Hexaprenyl diphosphate => PPi + H+ + all-trans-Heptaprenyl diphosphate  (cytosol)

351. rxn12008 (rxn12008_c), EC 2.5.1.-
   Isopentenyldiphosphate + all-trans-Heptaprenyl diphosphate => PPi + H+ + Farnesylfarnesylgeraniol  (cytosol)

352. stearoyl-UDP-glucosyltransferase (monoglucosyl) (rxn10282_c)
   UDP-glucose + 1,2-Diacyl-sn-glycerol dioctadecanoyl => UDP + Monoglucosyl-1,2 distearoylglycerol  (cytosol)

353. stearoyl-UDP-glucosyltransferase (diglucosyl) (rxn10273_c)
   UDP-glucose + Monoglucosyl-1,2 distearoylglycerol => UDP + Diglucosyl-1,2 distearoylglycerol  (cytosol)

354. stearoyl-lipoteichoic acid synthesis (n=24), linked, unsubstituted (rxn10291_c), EC 2.7.8.12
   24 CDPglycerol + Diglucosyl-1,2 distearoylglycerol <=> 24 CMP + 24 H+ + Stearoyllipoteichoic acid (n=24), linked, unsubstituted  (cytosol)
   Genes: 240427_._21_._peg_._2589

355. stearoyl-lipoteichoic acid synthesis (n=24), unlinked, D-alanine substituted (rxn10318_c)
   24 ATP + 24 D-Alanine + Stearoyllipoteichoic acid (n=24), linked, unsubstituted => 24 PPi + 24 AMP + 48 H+ + Stearoyllipoteichoic acid (n=24), linked, D-alanine substituted  (cytosol)
   Genes: 240427_._21_._peg_._251 or 240427_._21_._peg_._364

356. stearoyl-lipoteichoic acid synthesis (n=24), linked, glucose substituted (rxn10300_c), EC 2.4.1.52
   24 UDP-glucose + Stearoyllipoteichoic acid (n=24), linked, unsubstituted => 24 UDP + Stearoyllipoteichoic acid (n=24), linked, glucose substituted  (cytosol)

357. stearoyl-lipoteichoic acid synthesis (n=24), linked, N-acetylglucosamine substituted (rxn10309_c), EC 2.7.8.-
   24 UDP-N-acetylglucosamine + Stearoyllipoteichoic acid (n=24), linked, unsubstituted => 24 UDP + Stearoyllipoteichoic acid (n=24), linked, N-acetyl-D-glucosamine  (cytosol)

358. cob(II)yrinic acid a,c-diamide reductase (rxn10482_c)
   NAD + H+ + 2 Cob(I)yrinate diamide => NADH + 2 Cob(II)yrinate diamide  (cytosol)

359. isoheptadecanoyl-UDP-glucosyltransferase (monoglucosyl) (rxn10283_c)
   UDP-glucose + 1,2-Diisoheptadecanoyl-sn-glycerol => UDP + Monoglucosyl-1,2 diisoheptadecanoylglycerol  (cytosol)

360. isoheptadecanoyl-UDP-glucosyltransferase (diglucosyl) (rxn10274_c)
   UDP-glucose + Monoglucosyl-1,2 diisoheptadecanoylglycerol => UDP + Diglucosyl-1,2 diisoheptadecanoylglycerol  (cytosol)

361. isoheptadecanoyl-lipoteichoic acid synthesis (n=24), linked, unsubstituted (rxn10292_c), EC 2.7.8.12
   24 CDPglycerol + Diglucosyl-1,2 diisoheptadecanoylglycerol <=> 24 CMP + 24 H+ + Isoheptadecanoyllipoteichoic acid (n=24), linked, unsubstituted  (cytosol)
   Genes: 240427_._21_._peg_._2589

362. isoheptadecanoyl-lipoteichoic acid synthesis (n=24), unlinked, D-alanine substituted (rxn10319_c)
   24 ATP + 24 D-Alanine + Isoheptadecanoyllipoteichoic acid (n=24), linked, unsubstituted => 24 PPi + 24 AMP + 48 H+ + Isoheptadecanoyllipoteichoic acid (n=24), linked, D-alanine substituted  (cytosol)
   Genes: 240427_._21_._peg_._251 or 240427_._21_._peg_._364

363. isoheptadecanoyl-lipoteichoic acid synthesis (n=24), linked, glucose substituted (rxn10301_c), EC 2.4.1.52
   24 UDP-glucose + Isoheptadecanoyllipoteichoic acid (n=24), linked, unsubstituted => 24 UDP + Isoheptadecanoyllipoteichoic acid (n=24), linked, glucose substituted  (cytosol)

364. isoheptadecanoyl-lipoteichoic acid synthesis (n=24), linked, N-acetylglucosamine substituted (rxn10310_c), EC 2.7.8.-
   24 UDP-N-acetylglucosamine + Isoheptadecanoyllipoteichoic acid (n=24), linked, unsubstituted => 24 UDP + Isoheptadecanoyllipoteichoic acid (n=24), linked, N-acetyl-D-glucosamine  (cytosol)

365. phospho-L-threonine phosphatase (periplasmic) (rxn09212_c)
   H2O + L-Threonine phosphate => Phosphate + L-Threonine  (cytosol)

366. L-Serine hydro-lyase (adding homocysteine) (rxn00953_c), EC 4.2.1.22
   L-Serine + Homocysteine <=> H2O + Cystathionine  (cytosol)
   Genes: 240427_._21_._peg_._1379 or 240427_._21_._peg_._1379

367. Cystathionine L-homocysteine-lyase (deaminating) (rxn00950_c), EC 4.4.1.8
   H2O + Cystathionine => NH3 + Pyruvate + Homocysteine  (cytosol)
   Genes: 240427_._21_._peg_._745

368. Methyltransferase (rxn11944_c), EC 2.1.1.-
   S-Adenosyl-L-methionine + Tetrahydropteroyltri-L-glutamate => S-Adenosyl-homocysteine + H+ + 5-Methyltetrahydropteroyltri-L-glutamate  (cytosol)
   Genes: 240427_._21_._peg_._1495 or 240427_._21_._peg_._473 or 240427_._21_._peg_._474

369. S-Adenosyl-L-methionine:unsaturated-phospholipid methyltransferase (methenylating) (rxn06372_c), EC 2.1.1.16
   S-Adenosyl-L-methionine + Phospholipid olefinic fatty acid <=> S-Adenosyl-homocysteine + H+ + Phospholipid methylene fatty acid  (cytosol)
   Genes: 240427_._21_._peg_._1852

370. precorrin-6Y C5,15-methyltransferase (decarboxylating) (rxn04051_c), EC 2.1.1.132
   CO2 + 2 S-Adenosyl-homocysteine + H+ + Cobalt-precorrin 8 => 2 S-Adenosyl-L-methionine + Cobalt-precorrin 6B  (cytosol)

371. S-adenosylmethione:2-demthylmenaquinone methyltransferase (menaquinone 7) (rxn13661_c)
   S-Adenosyl-homocysteine + H+ + Menaquinone 7 => S-Adenosyl-L-methionine + 2dmmq7  (cytosol)

372. 1,4-dihydroxy-2-naphthoate octaprenyltransferase (rxn05267_c)
   NADH + CO2 + PPi + H+ + 2dmmq7 => NAD + 1-4-Dihydroxy-2-naphthoate + all-trans-Heptaprenyl diphosphate  (cytosol)

373. precorrin-5 C1-methyltransferase (rxn04049_c), EC 2.1.1.-
   S-Adenosyl-homocysteine + H+ + Acetaldehyde + Cobalt-precorrin 6 => H2O + S-Adenosyl-L-methionine + Cobalt-precorrin 5  (cytosol)

374. Cobalt-precorrin-2 C(20)-methyltransferase (rxn04046_c), EC 2.1.1.151
   S-Adenosyl-homocysteine + Cobalt-precorrin 3 => S-Adenosyl-L-methionine + 2 H+ + Cobalt-precorrin 2  (cytosol)

375. biotin-carboxyl-carrier-protein:carbon-dioxide ligase (ADP-forming) (rxn06672_c), EC 6.3.4.14
   ATP + H2CO3 + Holo-[carboxylase] <=> ADP + Phosphate + H+ + Carboxybiotin-carboxyl-carrier protein  (cytosol)
   Genes: 240427_._21_._peg_._1364 and 240427_._21_._peg_._2923 and 240427_._21_._peg_._2925

376. Acetyl-CoA:carbon-dioxide ligase (ADP-forming) (rxn06673_c), EC 6.4.1.2
   Acetyl-CoA + Carboxybiotin-carboxyl-carrier protein => Malonyl-CoA + Holo-[carboxylase]  (cytosol)
   Genes: 240427_._21_._peg_._2921 and 240427_._21_._peg_._2922